AGORA2 Enterococcus faecalis TX0645: Sulfur metabolism
Organism: Enterococcus faecalis TX0645
6 reactions and 14 genes.

1. S-Alkyl-L-cysteine S-oxide alkyl-sulfenate-lyase (ACOASL)
   S-Alkyl-L-cysteine S-oxide ⇌ 2-aminoacrylic acid + Alkyl sulfenate  (cytosol)
   Genes: HMPREF9513_RS09735 or HMPREF9513_RS04660

2. thiol-containing-reductant:hydroperoxide oxidoreductase (H2O2OR)
   2 Aryl thiol + Hydroperoxide ⇌ Water + alcohol + Oxidized thiol-containing reductant (R-S-S-R)  (cytosol)
   Genes: WP_002356396.1 or WP_002386234.1

3. 2-mercaptoethanesulfonate,acetoacetate:NADP+ oxidoreductase (MESAAOR)
   Acetoacetate + Coenzyme M + Nicotinamide adenine dinucleotide phosphate ⇌ Carbon dioxide + Nicotinamide adenine dinucleotide phosphate - reduced + 2-(2-Oxopropylthio)ethanesulfonate  (cytosol)
   Genes: WP_002357780.1 or WP_010708900.1

4. S-Methyl-3-phospho-1-thio-D-glycerate phosphohydrolase (MPTGPH)
   Water + S-Methyl-3-phospho-1-thio-D-glycerate ⇌ proton + S-Methyl-1-thio-D-glycerate + hydrogenphosphate  (cytosol)
   Genes: HMPREF9513_RS04760

5. Thioredoxin reductase (EC 1.8.1.9) (TRDRr)
   proton + Nicotinamide adenine dinucleotide phosphate - reduced + Oxidized thioredoxin ⇌ Nicotinamide adenine dinucleotide phosphate + Reduced thioredoxin  (cytosol)
   Genes: HMPREF9513_RS19440 or HMPREF9513_RS04675

6. Thiosulfate thiol sulfurtransferase (TSULST)
   2 Reduced glutathione + thiosulfate(2-) ⇌ Oxidized glutathione + Hydrogen sulfide + Sulfite  (cytosol)
   Genes: WP_002409699.1 or WP_002356959.1 or WP_002407488.1 or HMPREF9513_RS12055 or HMPREF9513_RS14210

Genes: HMPREF9513_RS09735, HMPREF9513_RS04660, WP_002356396.1, WP_002386234.1, WP_002357780.1, WP_010708900.1, HMPREF9513_RS04760, HMPREF9513_RS19440, HMPREF9513_RS04675, WP_002409699.1, WP_002356959.1, WP_002407488.1, HMPREF9513_RS12055, HMPREF9513_RS14210